1357994.3 (emmamglass/Bacterial_Pathogens_GENRE_Database): Citrate cycle (TCA cycle)
Organism: Campylobacter jejuni subsp. jejuni 00-2425
11 reactions and 19 genes.
The model file names no subsystems; reactions are grouped by the subsystem or pathway that their identifiers have in BiGG, VMH, KEGG or MetaCyc, so a group may be only a fragment of its pathway.
Gene identifiers with a prefix, such as cln:UPTC3659_0419, appear to be sequence matches in KEGG and can belong to other species.

1. Complex_II (rxn30643_c), EC 1.3.5.1
   Succinate + Q <=> Fumarate + QH2  (cytosol)
   Genes: cln:UPTC3659_0419 or cje:Cj0408 or cje:Cj0437 or cje:Cj0410 or cje:Cj0438 or cje:Cj0439 or cje:Cj0409

2. Fumarate Hydratase (rxn33856_c), EC 4.2.1.2
   L-Malate <=> H2O + Fumarate  (cytosol)
   Genes: cje:Cj1364c or ccv:CCV52592_0433

3. Succinate Thiokinase (rxn28991_c), EC 6.2.1.5
   ATP + CoA + Succinate <=> ADP + Phosphate + Succinyl-CoA  (cytosol)
   Genes: cje:Cj0533 or cjj:CJJ81176_0559

4. Malate Dehydrogenase (Nad) (rxn34245_c), EC 1.1.1.299, 1.1.1.37
   NAD + L-Malate <=> NADH + Oxaloacetate + H+  (cytosol)
   Genes: cje:Cj0532

5. Citrate Synthase (rxn34204_c), EC 2.3.3.1, 2.3.3.16, 2.3.3.3
   H2O + Acetyl-CoA + Oxaloacetate => CoA + H+ + Citrate  (cytosol)
   Genes: sat:SYN_02536 or cji:CJSA_1592

6. Aconitate Hydratase (rxn33231_c), EC 4.2.1.3, 4.2.1.4
   Citrate <=> H2O + cis-Aconitate  (cytosol)
   Genes: cje:Cj0835c

7. Aconitate Hydratase, Cytoplasmic, Putative / Citrate Hydro-Lyase/Aconitase, Putative (rxn34304_c), EC 4.2.1.3
   cis-Aconitate + H2O <=> Isocitrate  (cytosol)
   Genes: cje:Cj0835c

8. Isocitrate:Nadp+ Oxidoreductase (rxn32171_c), EC 1.1.1.42
   NADP + Isocitrate <=> NADPH + H+ + Oxalosuccinate  (cytosol)
   Genes: cje:Cj0531

9. IDH (ambiguous) (rxn25051_c), EC 1.1.1.42, 4.1.1.-
   Oxalosuccinate + H+ => CO2 + 2-Oxoglutarate  (cytosol)
   Genes: cje:Cj0531

10. (S)-Malate:(acceptor) oxidoreductase (rxn05815_c), EC 1.1.5.4
   L-Malate + A <=> Oxaloacetate + AH2  (cytosol)
   Genes: cje:Cj0393c

11. Pyruvic Carboxylase (rxn28116_c), EC 6.4.1.1
   ATP + Pyruvate + H2CO3 => ADP + Phosphate + Oxaloacetate + H+  (cytosol)
   Genes: cje:Cj0933c or cje:Cj1037c

Genes: cln:UPTC3659_0419, cje:Cj0408, cje:Cj0437, cje:Cj0410, cje:Cj0438, cje:Cj0439, cje:Cj0409, cje:Cj0533, cjj:CJJ81176_0559, cje:Cj0532, cje:Cj1364c, ccv:CCV52592_0433, cje:Cj0933c, cje:Cj1037c, cje:Cj0835c, sat:SYN_02536, cji:CJSA_1592, cje:Cj0531, cje:Cj0393c